One subsystem of RehMBEL1391 (m-jahn/genome-scale-models), a genome-scale metabolic model of Cupriavidus necator H16: 6 reactions and 8 genes.

1. Glycyl-tRNA synthetase, EC 6.1.1.14
   ATP + tRNA(Gly) + Glycine -> Glycyl-tRNA(Gly) + H+ + Diphosphate + AMP  (cytosol)
   Genes: H16_A0521 or H16_A0523

2. Methionyl-tRNA synthetase, EC 6.1.1.10
   ATP + tRNA(Met) + L-Methionine -> AMP + Diphosphate + H+ + L-Methionyl-tRNA (Met)  (cytosol)
   Genes: H16_A2945

3. Methionyl-tRNA formyltransferase, EC 2.1.2.9
   L-Methionyl-tRNA (Met) + 10-Formyltetrahydrofolate -> H+ + 5,6,7,8-Tetrahydrofolate + N-Formylmethionyl-tRNA  (cytosol)
   Genes: H16_A3699

4. Aspartyl-tRNA synthetase, EC 6.1.1.12
   L-Aspartate + tRNA(Asp) + ATP -> AMP + Diphosphate + L-Aspartyl-tRNA(Asp) + H+  (cytosol)
   Genes: H16_A0453

5. tyrosyl-tRNA synthetase, EC 6.1.1.1
   tRNA(Tyr) + ATP + L-Tyrosine -> AMP + Diphosphate + L-Tyrosyl-tRNA(Tyr) + H+  (cytosol)
   Genes: H16_A0490

6. Seryl-tRNA synthetase, EC 6.1.1.11
   tRNA(Ser) + L-Serine + ATP -> Diphosphate + AMP + 2 H+ + L-Seryl-tRNA(Ser)  (cytosol)
   Genes: H16_A0764 or H16_B0015

Genes: H16_A0521, H16_A0523, H16_A2945, H16_A3699, H16_A0453, H16_A0490, H16_A0764, H16_B0015

Subsystem: Aminoacyl-tRNA Biosynthesis